pentose phosphate pathway (non-oxidative branch) in an organism or community that the file does not name
Subsystem of output_orthofinder_from_UTI89 (PaulineGHG/aucomana), a genome-scale metabolic model of an organism or community that the file does not name. It holds 5 reactions and 7 genes.

- D-sedoheptulose 7-phosphate + D-glyceraldehyde 3-phosphate <-> D-ribose 5-phosphate + D-xylulose 5-phosphate in the cytosol. transketolase II, encoded by (ECIAI1_2513) or (ECIAI1_2513) or (ECIAI1_3060).
- D-ribose 5-phosphate <-> D-ribulose 5-phosphate in the cytosol. ribose 5-phosphate isomerase B, encoded by (ECIAI1_3034) or (ECIAI1_4320).
- D-ribulose 5-phosphate <-> D-xylulose 5-phosphate in the cytosol. D-ribulose-5-phosphate 3-epimerase, encoded by ECIAI1_3524.
- D-erythrose 4-phosphate + D-xylulose 5-phosphate <-> β-D-fructofuranose 6-phosphate + D-glyceraldehyde 3-phosphate in the cytosol. transketolase II, encoded by (ECIAI1_2513) or (ECIAI1_2513) or (ECIAI1_3060).
- D-sedoheptulose 7-phosphate + D-glyceraldehyde 3-phosphate <-> β-D-fructofuranose 6-phosphate + D-erythrose 4-phosphate in the cytosol. transaldolase B, encoded by (ECIAI1_2512) or (ECIAI1_0009).

Genes: ECIAI1_2513, ECIAI1_3060, ECIAI1_3034, ECIAI1_4320, ECIAI1_3524, ECIAI1_2512, ECIAI1_0009